Glutathione metabolism in Acidaminococcus fermentans DSM 20731
Subsystem of Acidaminococcus fermentans DSM 20731 (cgj-tang/MAMBO_MCMC_run), a genome-scale metabolic model of Acidaminococcus fermentans DSM 20731. It holds 4 reactions and 2 genes.
The model file names no subsystems; reactions are grouped by the subsystem or pathway that their identifiers have in BiGG, VMH, KEGG or MetaCyc, so a group may be only a fragment of its pathway.

1. 5-Oxoproline amidohydrolase (ATP-hydrolysing) (ir) (OPAHir), EC 3.5.2.9
   5-oxoprolinate + ATP + 2 Water → ADP + L-glutamate(1-) + proton + hydrogenphosphate  (cytosol)
   Genes: g.2555.peg.626

2. (5-Glutamyl)-peptide:amino-acid 5-glutamyltransferase (5GLUP5T1), EC 2.3.2.2
   L-3-Cyanoalanine + L-glutamate(1-) ⇌ gamma-Glutamyl-beta-cyanoalanine + Water  (cytosol)
   Genes: g.2555.peg.1191

3. (5-Glutamyl)-peptide:amino-acid 5-glutamyltransferase (5GLUP5T2), EC 2.3.2.2
   L-3-Cyanoalanine + L-glutamate(1-) + proton → gamma-Glutamyl-3-aminopropiononitrile + carbon dioxide + Water  (cytosol)
   Genes: g.2555.peg.1191

4. Gamma-glutamyltransferase (GGTA), EC 2.3.2.2
   L-cysteinylglycine + L-glutamate(1-) → Reduced glutathione + Water  (cytosol)
   Genes: g.2555.peg.1191